DNA replication - Vibrio sp. NTOU-M3
KEGG pathway vio03030
Organism: Vibrio sp. NTOU-M3 (Prokaryotes > Bacteria > other Gammaproteobacteria > Vibrio)
Genes are placed on KEGG's reference pathway by orthology. The organism may not use every step.
Only part of this genome's gene assignments is listed here.
Class: Genetic Information Processing > Replication and repair

Genes
ligA (AB2S62_03695): (GenBank) NAD-dependent DNA ligase LigA [K01972; EC 6.5.1.2]
AB2S62_01585: replicative DNA helicase [K02314; EC 5.6.2.3]
polA (AB2S62_14320): (GenBank) DNA polymerase I [K02335; EC 2.7.7.7]
dnaE (AB2S62_03375): (GenBank) DNA polymerase III subunit alpha [K02337; EC 2.7.7.7]
dnaN (AB2S62_14720): (GenBank) DNA polymerase III subunit beta [K02338; EC 2.7.7.7]
AB2S62_02035: DNA polymerase III subunit chi [K02339; EC 2.7.7.7]
holA (AB2S62_03615): (GenBank) DNA polymerase III subunit delta [K02340; EC 2.7.7.7]
holB (AB2S62_04740): (GenBank) DNA polymerase III subunit delta' [K02341; EC 2.7.7.7]
dnaQ (AB2S62_03430): (GenBank) DNA polymerase III subunit epsilon [K02342; EC 2.7.7.7]
AB2S62_13475: 3'-5' exonuclease [K02342; EC 2.7.7.7]
AB2S62_15125: 3'-5' exonuclease [K02342; EC 2.7.7.7]
AB2S62_19520: PolC-type DNA polymerase III [K02342; EC 2.7.7.7]
dnaX (AB2S62_09790): (GenBank) DNA polymerase III subunit gamma/tau [K02343; EC 2.7.7.7]
AB2S62_02695: DNA polymerase III subunit psi [K02344; EC 2.7.7.7]
AB2S62_00405: ribonuclease HI [K03469; EC 3.1.26.4]
rnhA (AB2S62_03425): (GenBank) ribonuclease HI [K03469; EC 3.1.26.4]
rnhB (AB2S62_03370): (GenBank) ribonuclease HII [K03470; EC 3.1.26.4]
